Path2Models BMID000000140278: Riboflavin metabolism
Organism: Anaplasma centrale (strain Israel)
9 reactions and 6 genes.
The model assigns no subsystems; reactions are grouped by the KEGG pathway of their KEGG reaction, so a group may be only a fragment of its pathway. Arrows are two-way because the pipeline did not curate directions.

reaction | equation | compartment | EC | gene rule | PMID
ATP:FMN adenylyltransferase | H(+) + ATP + flavin mononucleotide <=> diphosphate(3-) + FAD | intracellular | 2.7.7.2 | ACIS_00281 | -
GTP 7,8-8,9-dihydrolase (diphosphate-forming) | 3 H2O + GTP <=> 2 H(+) + diphosphate(3-) + formate + 2,5-diamino-4-hydroxy-6-(5-phosphonatoribosylamino)pyrimidine(3-) | intracellular | 3.5.4.25 | ACIS_00089 | -
2,5-Diamino-6-hydroxy-4-(5-phosphoribosylamino)-pyrimidine 2-aminohydrolase | H(+) + H2O + 2,5-diamino-4-hydroxy-6-(5-phosphonatoribosylamino)pyrimidine(3-) <=> NH4(+) + 5-amino-6-(5-phospho-D-ribosylamino)uracil | intracellular | 3.5.4.26 | ACIS_00015 | -
5-amino-6-(5-phosphoribitylamino)uracil:NADP+ 1'-oxidoreductase | H(+) + 5-amino-6-(5-phospho-D-ribosylamino)uracil + NADPH <=> 5-amino-6-(5-phospho-D-ribitylamino)uracil + NADP(+) | intracellular | 1.1.1.193 | ACIS_00015 | -
D-ribulose 5-phosphate formate-lyase (L-3,4-dihydroxybutan-2-one 4-phosphate-forming) | H(+) + 1-deoxy-L-glycero-tetrulose 4-phosphate + formate <=> D-ribulose 5-phosphate(2-) | intracellular | 4.1.99.12 | ACIS_00221 | -
ATP:riboflavin 5'-phosphotransferase | H(+) + flavin mononucleotide + ADP <=> riboflavin + ATP | intracellular | 2.7.1.26 | ACIS_00281 | -
6,7-Dimethyl-8-(1-D-ribityl)lumazine:6,7-dimethyl-8-(1-D-ribityl)lumazine 2,3-butanediyltransferase | H(+) + riboflavin + 5-amino-6-(D-ribitylamino)uracil <=> H(+) + 2 6,7-dimethyl-8-(1-D-ribityl)lumazine | intracellular | 2.5.1.9 | ACIS_01151 | -
5-amino-6-(D-ribitylamino)uracil butanedionetransferase | H(+) + 6,7-dimethyl-8-(1-D-ribityl)lumazine + 2 H2O + phosphate <=> H(+) + 1-deoxy-L-glycero-tetrulose 4-phosphate + 5-amino-6-(D-ribitylamino)uracil | intracellular | 2.5.1.78, 2.5.1.9 | ACIS_00842 | -
CTP:riboflavin 5'-phosphotransferase | H(+) + CDP + flavin mononucleotide <=> riboflavin + CTP(3-) | intracellular | 2.7.1.161 | ACIS_00281 | -

Genes: ACIS_00221, ACIS_00281, ACIS_00089, ACIS_00015, ACIS_00842, ACIS_01151